Pathway: Porphyrin metabolism - Arsenophonus apicola aApi_AU
KEGG pathway aapc00860
Organism: Arsenophonus apicola aApi_AU (Prokaryotes > Bacteria > Enterobacteria > Arsenophonus)
Genes are placed on KEGG's reference pathway by orthology. The organism may not use every step.
Only part of this genome's gene assignments is listed here.
Class: Metabolism > Metabolism of cofactors and vitamins

## Heme biosynthesis, plants and bacteria, glutamate => heme (module M00121, complete in this genome)
(1) L-Glutamate => L-Glutamyl-tRNA(Glu). tRNA(Glu) + L-Glutamate + ATP <=> L-Glutamyl-tRNA(Glu) + Diphosphate + AMP (R05578, EC 6.1.1.17). Catalysed by glutamyl-tRNA synthetase: gltX (QG404_05985).
(2) L-Glutamyl-tRNA(Glu) => (S)-4-Amino-5-oxopentanoate. L-Glutamyl-tRNA(Glu) + NADPH + H+ <=> (S)-4-Amino-5-oxopentanoate + tRNA(Glu) + NADP+ (R04109, EC 1.2.1.70). Catalysed by glutamyl-tRNA reductase: hemA (QG404_08945).
(3) (S)-4-Amino-5-oxopentanoate => 5-Aminolevulinate. 5-Aminolevulinate <=> (S)-4-Amino-5-oxopentanoate (R02272, EC 5.4.3.8). Catalysed by glutamate-1-semialdehyde 2,1-aminomutase: hemL (QG404_11795).
(4) 5-Aminolevulinate => Porphobilinogen. 2 5-Aminolevulinate <=> Porphobilinogen + 2 H2O (R00036, EC 4.2.1.24). Catalysed by porphobilinogen synthase: hemB (QG404_11595).
(5) Porphobilinogen => Hydroxymethylbilane. 4 Porphobilinogen + H2O <=> Hydroxymethylbilane + 4 Ammonia (R00084, EC 2.5.1.61). Catalysed by hydroxymethylbilane synthase: hemC (QG404_02150).
(6) Hydroxymethylbilane => Uroporphyrinogen III. Hydroxymethylbilane <=> Uroporphyrinogen III + H2O (R03165, EC 4.2.1.75). Catalysed by uroporphyrinogen-III synthase: hemD (QG404_02145).
(7) Uroporphyrinogen III => Coproporphyrinogen III. Uroporphyrinogen III <=> Coproporphyrinogen III + 4 CO2 (R03197, EC 4.1.1.37). Catalysed by uroporphyrinogen decarboxylase: hemE (QG404_13965).
(8) Coproporphyrinogen III => Protoporphyrinogen IX. Coproporphyrinogen III + Oxygen <=> Protoporphyrinogen IX + 2 CO2 + 2 H2O (R03220, EC 1.3.3.3). Catalysed by coproporphyrinogen III oxidase: hemF (QG404_05915). Alternatively: Coproporphyrinogen III + 2 S-Adenosyl-L-methionine <=> Protoporphyrinogen IX + 2 CO2 + 2 L-Methionine + 2 5'-Deoxyadenosine (R06895, EC 1.3.98.3). Catalysed by oxygen-independent coproporphyrinogen III oxidase: hemN (QG404_01875), QG404_12970.
(9) Protoporphyrinogen IX => Protoporphyrin. Protoporphyrinogen IX + 3 Quinone <=> Protoporphyrin + 3 Hydroquinone (R09489, EC 1.3.5.3). Catalysed by menaquinone-dependent protoporphyrinogen oxidase: hemG (QG404_12190).
(10) Protoporphyrin => Heme. Protoporphyrin + Fe2+ <=> Heme + 2 H+ (R00310, EC 4.98.1.1). Catalysed by protoporphyrin/coproporphyrin ferrochelatase: hemH (QG404_04530).

## Further reactions
* Uroporphyrinogen III => Precorrin 2. 2 S-Adenosyl-L-methionine + Uroporphyrinogen III <=> 2 S-Adenosyl-L-homocysteine + Precorrin 2 (R03194, EC 2.1.1.107). Catalysed by uroporphyrin-III C-methyltransferase: hemX (QG404_02140).
* Coproporphyrin III => Fe-coproporphyrin III. Fe-coproporphyrin III + 2 H+ <=> Coproporphyrin III + Fe2+ (R11329, EC 4.99.1.9). Catalysed by protoporphyrin/coproporphyrin ferrochelatase: hemH.
* Uroporphyrinogen I => Coproporphyrinogen I. Uroporphyrinogen I <=> Coproporphyrinogen I + 4 CO2 (R04972, EC 4.1.1.37). Catalysed by uroporphyrinogen decarboxylase: hemE.
* Fe2+ => Fe3+. Oxygen + 4 Fe2+ + 4 H+ <=> 4 Fe3+ + 2 H2O (R00078, EC 1.16.3.1). Catalysed by bacterioferritin: bfr (QG404_13865).
* Heme => Heme O. Heme + H2O + trans,trans-Farnesyl diphosphate <=> Heme O + Diphosphate (R07411, EC 2.5.1.141). Catalysed by heme o synthase: cyoE (QG404_04355).

## Modules complete in this genome
* Heme biosynthesis, plants and bacteria, glutamate => heme (M00121)
